# Metabolic pathways - Brucella anthropi OAB (part 1 of 9)
KEGG pathway oah01100
Organism: Brucella anthropi OAB (Prokaryotes > Bacteria > Alphaproteobacteria > Brucella)
Derived from the reference map by orthology, which does not show that the pathway is active here.
Class: Pathway map

Fatty acid biosynthesis, elongation (module M00083, complete in this genome)
1. Acetyl-[acyl-carrier protein] + Malonyl-[acyl-carrier protein] <=> Acetoacetyl-[acp]. Acetyl-[acyl-carrier protein] + Malonyl-[acyl-carrier protein] <=> Acetoacetyl-[acp] + CO2 + Acyl-carrier protein (R04355, EC 2.3.1.179, 2.3.1.41). Catalysed by 3-oxoacyl-[acyl-carrier-protein] synthase I: DR92_276; 3-oxoacyl-[acyl-carrier-protein] synthase II: DR92_1832, DR92_1833, fabF (DR92_2368).
2. Acetoacetyl-[acp] <=> (3R)-3-Hydroxybutanoyl-[acyl-carrier protein]. (3R)-3-Hydroxybutanoyl-[acyl-carrier protein] + NADP+ <=> Acetoacetyl-[acp] + NADPH + H+ (R04533, EC 1.1.1.100). Catalysed by 3-oxoacyl-[acyl-carrier protein] reductase: DR92_1594, DR92_1733, fabG (DR92_2370), DR92_3039, DR92_4302, DR92_849.
3. (3R)-3-Hydroxybutanoyl-[acyl-carrier protein] <=> But-2-enoyl-[acyl-carrier protein]. (3R)-3-Hydroxybutanoyl-[acyl-carrier protein] <=> But-2-enoyl-[acyl-carrier protein] + H2O (R04428, EC 4.2.1.59). Catalysed by 3-hydroxyacyl-[acyl-carrier protein] dehydratase / trans-2-decenoyl-[acyl-carrier protein] isomerase: fabA (DR92_275); 3-hydroxyacyl-[acyl-carrier-protein] dehydratase: fabZ (DR92_1530).
4. But-2-enoyl-[acyl-carrier protein] <=> Butyryl-[acp]. Butyryl-[acp] + NAD+ <=> But-2-enoyl-[acyl-carrier protein] + NADH + H+ (R04429, EC 1.3.1.9). Catalysed by enoyl-[acyl-carrier protein] reductase I: DR92_2406, DR92_277. Alternatively: Butyryl-[acp] + NADP+ <=> But-2-enoyl-[acyl-carrier protein] + NADPH + H+ (R04430, EC 1.3.1.10). Catalysed by enoyl-[acyl-carrier protein] reductase I: DR92_2406, DR92_277.
5. Butyryl-[acp] + Malonyl-[acyl-carrier protein] <=> 3-Oxohexanoyl-[acp]. Butyryl-[acp] + Malonyl-[acyl-carrier protein] <=> 3-Oxohexanoyl-[acp] + CO2 + Acyl-carrier protein (R04952, EC 2.3.1.179, 2.3.1.41). Catalysed by 3-oxoacyl-[acyl-carrier-protein] synthase I: DR92_276; 3-oxoacyl-[acyl-carrier-protein] synthase II: DR92_1832, DR92_1833, fabF.
6. 3-Oxohexanoyl-[acp] <=> (3R)-3-Hydroxyhexanoyl-[acyl-carrier protein]. (3R)-3-Hydroxyhexanoyl-[acyl-carrier protein] + NADP+ <=> 3-Oxohexanoyl-[acp] + NADPH + H+ (R04953, EC 1.1.1.100). Catalysed by 3-oxoacyl-[acyl-carrier protein] reductase: DR92_1594, DR92_1733, fabG, DR92_3039, DR92_4302, DR92_849.
7. (3R)-3-Hydroxyhexanoyl-[acyl-carrier protein] <=> trans-Hex-2-enoyl-[acp]. (3R)-3-Hydroxyhexanoyl-[acyl-carrier protein] <=> trans-Hex-2-enoyl-[acp] + H2O (R04954, EC 4.2.1.59). Catalysed by 3-hydroxyacyl-[acyl-carrier protein] dehydratase / trans-2-decenoyl-[acyl-carrier protein] isomerase: fabA; 3-hydroxyacyl-[acyl-carrier-protein] dehydratase: fabZ.
8. trans-Hex-2-enoyl-[acp] <=> Hexanoyl-[acp]. Hexanoyl-[acp] + NAD+ <=> trans-Hex-2-enoyl-[acp] + NADH + H+ (R04955, EC 1.3.1.9). Catalysed by enoyl-[acyl-carrier protein] reductase I: DR92_2406, DR92_277. Alternatively: Hexanoyl-[acp] + NADP+ <=> trans-Hex-2-enoyl-[acp] + NADPH + H+ (R04956, EC 1.3.1.10). Catalysed by enoyl-[acyl-carrier protein] reductase I: DR92_2406, DR92_277.
9. Hexanoyl-[acp] + Malonyl-[acyl-carrier protein] <=> 3-Oxooctanoyl-[acp]. Hexanoyl-[acp] + Malonyl-[acyl-carrier protein] <=> 3-Oxooctanoyl-[acp] + CO2 + Acyl-carrier protein (R04957, EC 2.3.1.179, 2.3.1.41). Catalysed by 3-oxoacyl-[acyl-carrier-protein] synthase I: DR92_276; 3-oxoacyl-[acyl-carrier-protein] synthase II: DR92_1832, DR92_1833, fabF.
10. 3-Oxooctanoyl-[acp] <=> (3R)-3-Hydroxyoctanoyl-[acyl-carrier protein]. (3R)-3-Hydroxyoctanoyl-[acyl-carrier protein] + NADP+ <=> 3-Oxooctanoyl-[acp] + NADPH + H+ (R04536, EC 1.1.1.100). Catalysed by 3-oxoacyl-[acyl-carrier protein] reductase: DR92_1594, DR92_1733, fabG, DR92_3039, DR92_4302, DR92_849.
11. (3R)-3-Hydroxyoctanoyl-[acyl-carrier protein] <=> trans-Oct-2-enoyl-[acp]. (3R)-3-Hydroxyoctanoyl-[acyl-carrier protein] <=> trans-Oct-2-enoyl-[acp] + H2O (R04537, EC 4.2.1.59). Catalysed by 3-hydroxyacyl-[acyl-carrier protein] dehydratase / trans-2-decenoyl-[acyl-carrier protein] isomerase: fabA; 3-hydroxyacyl-[acyl-carrier-protein] dehydratase: fabZ.
12. trans-Oct-2-enoyl-[acp] <=> Octanoyl-[acp]. Octanoyl-[acp] + NAD+ <=> trans-Oct-2-enoyl-[acp] + NADH + H+ (R04958, EC 1.3.1.9). Catalysed by enoyl-[acyl-carrier protein] reductase I: DR92_2406, DR92_277. Alternatively: Octanoyl-[acp] + NADP+ <=> trans-Oct-2-enoyl-[acp] + NADPH + H+ (R04959, EC 1.3.1.10). Catalysed by enoyl-[acyl-carrier protein] reductase I: DR92_2406, DR92_277.
13. Octanoyl-[acp] + Malonyl-[acyl-carrier protein] <=> 3-Oxodecanoyl-[acp]. Octanoyl-[acp] + Malonyl-[acyl-carrier protein] <=> 3-Oxodecanoyl-[acp] + CO2 + Acyl-carrier protein (R04960, EC 2.3.1.179, 2.3.1.41). Catalysed by 3-oxoacyl-[acyl-carrier-protein] synthase I: DR92_276; 3-oxoacyl-[acyl-carrier-protein] synthase II: DR92_1832, DR92_1833, fabF.
14. 3-Oxodecanoyl-[acp] <=> (3R)-3-Hydroxydecanoyl-[acyl-carrier protein]. (3R)-3-Hydroxydecanoyl-[acyl-carrier protein] + NADP+ <=> 3-Oxodecanoyl-[acp] + NADPH (R04534, EC 1.1.1.100). Catalysed by 3-oxoacyl-[acyl-carrier protein] reductase: DR92_1594, DR92_1733, fabG, DR92_3039, DR92_4302, DR92_849.
15. (3R)-3-Hydroxydecanoyl-[acyl-carrier protein] <=> trans-Dec-2-enoyl-[acp]. (3R)-3-Hydroxydecanoyl-[acyl-carrier protein] <=> trans-Dec-2-enoyl-[acp] + H2O (R04535, EC 4.2.1.59). Catalysed by 3-hydroxyacyl-[acyl-carrier protein] dehydratase / trans-2-decenoyl-[acyl-carrier protein] isomerase: fabA; 3-hydroxyacyl-[acyl-carrier-protein] dehydratase: fabZ.
16. trans-Dec-2-enoyl-[acp] <=> Decanoyl-[acp]. Decanoyl-[acp] + NAD+ <=> trans-Dec-2-enoyl-[acp] + NADH + H+ (R04961, EC 1.3.1.9). Catalysed by enoyl-[acyl-carrier protein] reductase I: DR92_2406, DR92_277. Alternatively: Decanoyl-[acp] + NADP+ <=> trans-Dec-2-enoyl-[acp] + NADPH + H+ (R04962, EC 1.3.1.10). Catalysed by enoyl-[acyl-carrier protein] reductase I: DR92_2406, DR92_277.
17. Decanoyl-[acp] + Malonyl-[acyl-carrier protein] <=> 3-Oxododecanoyl-[acp]. Decanoyl-[acp] + Malonyl-[acyl-carrier protein] <=> 3-Oxododecanoyl-[acp] + CO2 + Acyl-carrier protein (R04963, EC 2.3.1.179, 2.3.1.41). Catalysed by 3-oxoacyl-[acyl-carrier-protein] synthase I: DR92_276; 3-oxoacyl-[acyl-carrier-protein] synthase II: DR92_1832, DR92_1833, fabF.
18. 3-Oxododecanoyl-[acp] <=> (3R)-3-Hydroxydodecanoyl-[acyl-carrier protein]. (3R)-3-Hydroxydodecanoyl-[acyl-carrier protein] + NADP+ <=> 3-Oxododecanoyl-[acp] + NADPH + H+ (R04964, EC 1.1.1.100). Catalysed by 3-oxoacyl-[acyl-carrier protein] reductase: DR92_1594, DR92_1733, fabG, DR92_3039, DR92_4302, DR92_849.
19. (3R)-3-Hydroxydodecanoyl-[acyl-carrier protein] <=> trans-Dodec-2-enoyl-[acp]. (3R)-3-Hydroxydodecanoyl-[acyl-carrier protein] <=> trans-Dodec-2-enoyl-[acp] + H2O (R04965, EC 4.2.1.59). Catalysed by 3-hydroxyacyl-[acyl-carrier protein] dehydratase / trans-2-decenoyl-[acyl-carrier protein] isomerase: fabA; 3-hydroxyacyl-[acyl-carrier-protein] dehydratase: fabZ.
20. trans-Dodec-2-enoyl-[acp] <=> Dodecanoyl-[acyl-carrier protein]. Dodecanoyl-[acyl-carrier protein] + NAD+ <=> trans-Dodec-2-enoyl-[acp] + NADH + H+ (R04724, EC 1.3.1.9). Catalysed by enoyl-[acyl-carrier protein] reductase I: DR92_2406, DR92_277. Alternatively: Dodecanoyl-[acyl-carrier protein] + NADP+ <=> trans-Dodec-2-enoyl-[acp] + NADPH + H+ (R04725, EC 1.3.1.10). Catalysed by enoyl-[acyl-carrier protein] reductase I: DR92_2406, DR92_277.
21. Dodecanoyl-[acyl-carrier protein] + Malonyl-[acyl-carrier protein] <=> 3-Oxotetradecanoyl-[acp]. Dodecanoyl-[acyl-carrier protein] + Malonyl-[acyl-carrier protein] <=> 3-Oxotetradecanoyl-[acp] + CO2 + Acyl-carrier protein (R04726, EC 2.3.1.179, 2.3.1.41). Catalysed by 3-oxoacyl-[acyl-carrier-protein] synthase I: DR92_276; 3-oxoacyl-[acyl-carrier-protein] synthase II: DR92_1832, DR92_1833, fabF.
22. 3-Oxotetradecanoyl-[acp] <=> (3R)-3-Hydroxytetradecanoyl-[acyl-carrier protein]. (3R)-3-Hydroxytetradecanoyl-[acyl-carrier protein] + NADP+ <=> 3-Oxotetradecanoyl-[acp] + NADPH + H+ (R04566, EC 1.1.1.100). Catalysed by 3-oxoacyl-[acyl-carrier protein] reductase: DR92_1594, DR92_1733, fabG, DR92_3039, DR92_4302, DR92_849.
23. (3R)-3-Hydroxytetradecanoyl-[acyl-carrier protein] <=> trans-Tetradec-2-enoyl-[acp]. (3R)-3-Hydroxytetradecanoyl-[acyl-carrier protein] <=> trans-Tetradec-2-enoyl-[acp] + H2O (R04568, EC 4.2.1.59). Catalysed by 3-hydroxyacyl-[acyl-carrier protein] dehydratase / trans-2-decenoyl-[acyl-carrier protein] isomerase: fabA; 3-hydroxyacyl-[acyl-carrier-protein] dehydratase: fabZ.
24. trans-Tetradec-2-enoyl-[acp] <=> Tetradecanoyl-[acp]. Tetradecanoyl-[acp] + NAD+ <=> trans-Tetradec-2-enoyl-[acp] + NADH + H+ (R04966, EC 1.3.1.9). Catalysed by enoyl-[acyl-carrier protein] reductase I: DR92_2406, DR92_277. Alternatively: Tetradecanoyl-[acp] + NADP+ <=> trans-Tetradec-2-enoyl-[acp] + NADPH + H+ (R04967, EC 1.3.1.10). Catalysed by enoyl-[acyl-carrier protein] reductase I: DR92_2406, DR92_277.
25. Tetradecanoyl-[acp] + Malonyl-[acyl-carrier protein] <=> 3-Oxohexadecanoyl-[acp]. Tetradecanoyl-[acp] + Malonyl-[acyl-carrier protein] <=> 3-Oxohexadecanoyl-[acp] + CO2 + Acyl-carrier protein (R04968, EC 2.3.1.179, 2.3.1.41). Catalysed by 3-oxoacyl-[acyl-carrier-protein] synthase I: DR92_276; 3-oxoacyl-[acyl-carrier-protein] synthase II: DR92_1832, DR92_1833, fabF.
26. 3-Oxohexadecanoyl-[acp] <=> (3R)-3-Hydroxypalmitoyl-[acyl-carrier protein]. (3R)-3-Hydroxypalmitoyl-[acyl-carrier protein] + NADP+ <=> 3-Oxohexadecanoyl-[acp] + NADPH + H+ (R04543, EC 1.1.1.100). Catalysed by 3-oxoacyl-[acyl-carrier protein] reductase: DR92_1594, DR92_1733, fabG, DR92_3039, DR92_4302, DR92_849.
27. (3R)-3-Hydroxypalmitoyl-[acyl-carrier protein] <=> trans-Hexadec-2-enoyl-[acp]. (3R)-3-Hydroxypalmitoyl-[acyl-carrier protein] <=> trans-Hexadec-2-enoyl-[acp] + H2O (R04544, EC 4.2.1.59). Catalysed by 3-hydroxyacyl-[acyl-carrier protein] dehydratase / trans-2-decenoyl-[acyl-carrier protein] isomerase: fabA; 3-hydroxyacyl-[acyl-carrier-protein] dehydratase: fabZ.
28. trans-Hexadec-2-enoyl-[acp] <=> Hexadecanoyl-[acp]. Hexadecanoyl-[acp] + NAD+ <=> trans-Hexadec-2-enoyl-[acp] + NADH + H+ (R04969, EC 1.3.1.9). Catalysed by enoyl-[acyl-carrier protein] reductase I: DR92_2406, DR92_277. Alternatively: Hexadecanoyl-[acp] + NADP+ <=> trans-Hexadec-2-enoyl-[acp] + NADPH + H+ (R04970, EC 1.3.1.10). Catalysed by enoyl-[acyl-carrier protein] reductase I: DR92_2406, DR92_277.

Citrate cycle (TCA cycle, Krebs cycle) (module M00009, complete in this genome)
1. Acetyl-CoA + Oxaloacetate <=> Citrate. Citrate + CoA <=> Acetyl-CoA + H2O + Oxaloacetate (R00351, EC 2.3.3.1). Catalysed by citrate synthase: gltA (DR92_1534), DR92_1595, DR92_1596.
2. Citrate <=> Isocitrate. Citrate <=> cis-Aconitate + H2O (R01325, EC 4.2.1.3). Catalysed by aconitate hydratase: acnA (DR92_142). Then: Isocitrate <=> cis-Aconitate + H2O (R01900, EC 4.2.1.3). Catalysed by aconitate hydratase: acnA. Alternatively: Citrate <=> Isocitrate (R01324, EC 4.2.1.3). Catalysed by aconitate hydratase: acnA.
3. Isocitrate <=> 2-Oxoglutarate. Isocitrate + NADP+ <=> Oxalosuccinate + NADPH + H+ (R01899, EC 1.1.1.42). Catalysed by isocitrate dehydrogenase: DR92_1484. Then: Oxalosuccinate <=> 2-Oxoglutarate + CO2 (R00268, EC 1.1.1.42). Catalysed by isocitrate dehydrogenase: DR92_1484. Alternatively: Isocitrate + NADP+ <=> 2-Oxoglutarate + CO2 + NADPH + H+ (R00267, EC 1.1.1.42). Catalysed by isocitrate dehydrogenase: DR92_1484.
4. 2-Oxoglutarate + Enzyme N6-(lipoyl)lysine => [Dihydrolipoyllysine-residue succinyltransferase] S-succinyldihydrolipoyllysine. 2-Oxoglutarate + Thiamin diphosphate <=> 3-Carboxy-1-hydroxypropyl-ThPP + CO2 (R00621, EC 1.2.4.2). Catalysed by 2-oxoglutarate dehydrogenase E1 component: sucA (DR92_474). Then: 3-Carboxy-1-hydroxypropyl-ThPP + Enzyme N6-(lipoyl)lysine <=> [Dihydrolipoyllysine-residue succinyltransferase] S-succinyldihydrolipoyllysine + Thiamin diphosphate (R03316, EC 1.2.4.2). Catalysed by 2-oxoglutarate dehydrogenase E1 component: sucA. Alternatively: 2-Oxoglutarate + Enzyme N6-(lipoyl)lysine <=> [Dihydrolipoyllysine-residue succinyltransferase] S-succinyldihydrolipoyllysine + CO2 (R01700, EC 1.2.4.2). Catalysed by 2-oxoglutarate dehydrogenase E1 component: sucA.
5. [Dihydrolipoyllysine-residue succinyltransferase] S-succinyldihydrolipoyllysine => Succinyl-CoA + Enzyme N6-(dihydrolipoyl)lysine. Succinyl-CoA + Enzyme N6-(dihydrolipoyl)lysine <=> CoA + [Dihydrolipoyllysine-residue succinyltransferase] S-succinyldihydrolipoyllysine (R02570, EC 2.3.1.61). Catalysed by 2-oxoglutarate dehydrogenase E2 component (dihydrolipoamide succinyltransferase): sucB (DR92_475).
6. Enzyme N6-(dihydrolipoyl)lysine <=> Enzyme N6-(lipoyl)lysine. Enzyme N6-(dihydrolipoyl)lysine + NAD+ <=> Enzyme N6-(lipoyl)lysine + NADH + H+ (R07618, EC 1.8.1.4). Catalysed by dihydrolipoyl dehydrogenase: lpdA (DR92_1555), lpdA (DR92_2932), lpdA (DR92_479).
7. Succinyl-CoA <=> Succinate. ATP + Succinate + CoA <=> ADP + Orthophosphate + Succinyl-CoA (R00405, EC 6.2.1.5). Catalysed by succinyl-CoA synthetase alpha subunit: sucD (DR92_473); succinyl-CoA synthetase beta subunit: sucC (DR92_472). Alternatively: Succinyl-CoA + Acetate <=> Acetyl-CoA + Succinate (R10343, EC 2.8.3.18). Catalysed by succinyl-CoA:acetate CoA-transferase: DR92_1641.
8. Succinate <=> Fumarate. Quinone + Succinate <=> Hydroquinone + Fumarate (R02164, EC 1.3.5.1). Catalysed by succinate dehydrogenase flavoprotein subunit: sdhA (DR92_494); succinate dehydrogenase iron-sulfur subunit: DR92_495; succinate dehydrogenase cytochrome b subunit: sdhC (DR92_492); succinate dehydrogenase membrane anchor subunit: sdhD (DR92_493).
9. Fumarate <=> (S)-Malate. (S)-Malate <=> Fumarate + H2O (R01082, EC 4.2.1.2). Catalysed by fumarate hydratase, class I: DR92_1732; fumarate hydratase, class II: fumC (DR92_3481).
10. (S)-Malate <=> Oxaloacetate. (S)-Malate + NAD+ <=> Oxaloacetate + NADH + H+ (R00342, EC 1.1.1.37). Catalysed by malate dehydrogenase: mdh (DR92_471).

Tetrahydrofolate biosynthesis, GTP => THF (module M00126, complete in this genome)
1. GTP <=> Formamidopyrimidine nucleoside triphosphate. GTP + H2O <=> Formamidopyrimidine nucleoside triphosphate (R00428, EC 3.5.4.16). Catalysed by GTP cyclohydrolase IA: folE (DR92_1654).
2. Formamidopyrimidine nucleoside triphosphate <=> 2,5-Diaminopyrimidine nucleoside triphosphate. Formamidopyrimidine nucleoside triphosphate + H2O <=> 2,5-Diaminopyrimidine nucleoside triphosphate + Formate (R05046, EC 3.5.4.16). Catalysed by GTP cyclohydrolase IA: folE.
3. 2,5-Diaminopyrimidine nucleoside triphosphate <=> 2,5-Diamino-6-(5'-triphosphoryl-3',4'-trihydroxy-2'-oxopentyl)-amino-4-oxopyrimidine (R05048, EC 3.5.4.16). Catalysed by GTP cyclohydrolase IA: folE.
4. 2,5-Diamino-6-(5'-triphosphoryl-3',4'-trihydroxy-2'-oxopentyl)-amino-4-oxopyrimidine <=> 7,8-Dihydroneopterin 3'-triphosphate. 7,8-Dihydroneopterin 3'-triphosphate + H2O <=> 2,5-Diamino-6-(5'-triphosphoryl-3',4'-trihydroxy-2'-oxopentyl)-amino-4-oxopyrimidine (R04639, EC 3.5.4.16). Catalysed by GTP cyclohydrolase IA: folE.
5. 7,8-Dihydroneopterin 3'-triphosphate <=> Dihydroneopterin phosphate. 7,8-Dihydroneopterin 3'-triphosphate + H2O <=> Dihydroneopterin phosphate + Diphosphate (R04638, EC 3.6.1.67). Catalysed by dihydroneopterin triphosphate diphosphatase: DR92_4579.
6. Dihydroneopterin phosphate <=> 7,8-Dihydroneopterin. Reaction R04621. No gene is listed for this step.
7. 7,8-Dihydroneopterin <=> 6-(Hydroxymethyl)-7,8-dihydropterin. 7,8-Dihydroneopterin <=> Glycolaldehyde + 6-(Hydroxymethyl)-7,8-dihydropterin (R03504, EC 4.1.2.25). Catalysed by 7,8-dihydroneopterin aldolase/epimerase/oxygenase: folB (DR92_1610).
8. 6-(Hydroxymethyl)-7,8-dihydropterin <=> 6-Hydroxymethyl-7,8-dihydropterin diphosphate. ATP + 6-(Hydroxymethyl)-7,8-dihydropterin <=> AMP + 6-Hydroxymethyl-7,8-dihydropterin diphosphate (R03503, EC 2.7.6.3). Catalysed by 2-amino-4-hydroxy-6-hydroxymethyldihydropteridine diphosphokinase: folK (DR92_1611).
9. From the product of step 7: 6-(Hydroxymethyl)-7,8-dihydropterin <=> Dihydropteroate. 6-(Hydroxymethyl)-7,8-dihydropterin + 4-Aminobenzoate <=> Dihydropteroate + H2O (R03066, EC 2.5.1.15). Catalysed by dihydropteroate synthase: folP (DR92_1609).
10. From the product of step 8: 6-Hydroxymethyl-7,8-dihydropterin diphosphate <=> Dihydropteroate. 6-Hydroxymethyl-7,8-dihydropterin diphosphate + 4-Aminobenzoate <=> Diphosphate + Dihydropteroate (R03067, EC 2.5.1.15). Catalysed by dihydropteroate synthase: folP.
11. Dihydropteroate <=> Dihydrofolate. ATP + Dihydropteroate + L-Glutamate <=> ADP + Orthophosphate + Dihydrofolate (R02237, EC 6.3.2.12, 6.3.2.17). Catalysed by dihydrofolate synthase / folylpolyglutamate synthase: folC (DR92_352).
12. Dihydrofolate <=> Tetrahydrofolate. Tetrahydrofolate + NAD+ <=> Dihydrofolate + NADH + H+ (R00936, EC 1.5.1.3). Catalysed by dihydrofolate reductase: DR92_1279. Alternatively: Tetrahydrofolate + NADP+ <=> Dihydrofolate + NADPH + H+ (R00939, EC 1.5.1.3). Catalysed by dihydrofolate reductase: DR92_1279.

Pentose phosphate pathway (Pentose phosphate cycle) (module M00004, complete in this genome)
1. beta-D-Glucose 6-phosphate <=> D-Glucono-1,5-lactone 6-phosphate. beta-D-Glucose 6-phosphate + NADP+ <=> D-Glucono-1,5-lactone 6-phosphate + NADPH + H+ (R02736, EC 1.1.1.363, 1.1.1.49). Catalysed by glucose-6-phosphate 1-dehydrogenase: zwf (DR92_4300). Alternatively: beta-D-Glucose 6-phosphate + NAD+ <=> D-Glucono-1,5-lactone 6-phosphate + NADH + H+ (R10907, EC 1.1.1.363). Catalysed by glucose-6-phosphate 1-dehydrogenase: zwf.
2. D-Glucono-1,5-lactone 6-phosphate <=> 6-Phospho-D-gluconate. D-Glucono-1,5-lactone 6-phosphate + H2O <=> 6-Phospho-D-gluconate (R02035, EC 3.1.1.31). Catalysed by 6-phosphogluconolactonase: pgl (DR92_4299).
3. 6-Phospho-D-gluconate <=> D-Ribulose 5-phosphate. 6-Phospho-D-gluconate + NADP+ <=> D-Ribulose 5-phosphate + CO2 + NADPH + H+ (R01528, EC 1.1.1.44). Catalysed by 6-phosphogluconate dehydrogenase: gnd (DR92_4016). Alternatively: 6-Phospho-D-gluconate + NAD+ <=> D-Ribulose 5-phosphate + CO2 + NADH + H+ (R10221, EC 1.1.1.343). Catalysed by 6-phosphogluconate dehydrogenase: gnd.
4. D-Ribulose 5-phosphate <=> D-Xylulose 5-phosphate (R01529, EC 5.1.3.1). Catalysed by ribulose-phosphate 3-epimerase: rpe (DR92_1836).
5. From the product of step 3: D-Ribulose 5-phosphate <=> D-Ribose 5-phosphate. D-Ribose 5-phosphate <=> D-Ribulose 5-phosphate (R01056, EC 5.3.1.6). Catalysed by ribose 5-phosphate isomerase A: rpiA (DR92_1585).
6. D-Ribose 5-phosphate + D-Xylulose 5-phosphate <=> Sedoheptulose 7-phosphate + D-Glyceraldehyde 3-phosphate. Sedoheptulose 7-phosphate + D-Glyceraldehyde 3-phosphate <=> D-Ribose 5-phosphate + D-Xylulose 5-phosphate (R01641, EC 2.2.1.1). Catalysed by transketolase: tkt (DR92_3603), DR92_3714, DR92_3715, tkt (DR92_743).
7. Sedoheptulose 7-phosphate + D-Glyceraldehyde 3-phosphate <=> D-Erythrose 4-phosphate + D-Fructose 6-phosphate (R08575, EC 2.2.1.2). Catalysed by transaldolase: fsa (DR92_650).
8. D-Erythrose 4-phosphate + D-Xylulose 5-phosphate <=> D-Fructose 6-phosphate + D-Glyceraldehyde 3-phosphate. D-Fructose 6-phosphate + D-Glyceraldehyde 3-phosphate <=> D-Erythrose 4-phosphate + D-Xylulose 5-phosphate (R01067, EC 2.2.1.1). Catalysed by transketolase: tkt, DR92_3714, DR92_3715.
9. D-Fructose 6-phosphate <=> alpha-D-Glucose 6-phosphate. alpha-D-Glucose 6-phosphate <=> D-Fructose 6-phosphate (R13199, EC 5.3.1.9). Catalysed by glucose-6-phosphate isomerase: DR92_2571.
10. alpha-D-Glucose 6-phosphate <=> beta-D-Glucose 6-phosphate (R02739, EC 5.3.1.9). Catalysed by glucose-6-phosphate isomerase: DR92_2571.

Valine/isoleucine biosynthesis, pyruvate => valine / 2-oxobutanoate => isoleucine (module M00019, complete in this genome)
1. Pyruvate <=> (S)-2-Acetolactate. (S)-2-Acetolactate + CO2 <=> 2 Pyruvate (R00226, EC 2.2.1.6). Catalysed by acetolactate synthase I/II/III large subunit: ilvB (DR92_1290), DR92_4172, DR92_976; acetolactate synthase I/III small subunit: ilvN (DR92_1291).
2. (S)-2-Acetolactate <=> 3-Hydroxy-3-methyl-2-oxobutanoic acid (R05071, EC 1.1.1.86). Catalysed by ketol-acid reductoisomerase: ilvC (DR92_1299).
3. 3-Hydroxy-3-methyl-2-oxobutanoic acid => (R)-2,3-Dihydroxy-3-methylbutanoate. (R)-2,3-Dihydroxy-3-methylbutanoate + NADP+ <=> 3-Hydroxy-3-methyl-2-oxobutanoic acid + NADPH + H+ (R04440, EC 1.1.1.86). Catalysed by ketol-acid reductoisomerase: ilvC.
  Alternative to steps 2-3: (S)-2-Acetolactate => (R)-2,3-Dihydroxy-3-methylbutanoate. (R)-2,3-Dihydroxy-3-methylbutanoate + NADP+ <=> (S)-2-Acetolactate + NADPH + H+ (R04439, EC 1.1.1.86). Catalysed by ketol-acid reductoisomerase: ilvC.
4. (R)-2,3-Dihydroxy-3-methylbutanoate <=> 3-Methyl-2-oxobutanoic acid. (R)-2,3-Dihydroxy-3-methylbutanoate <=> 3-Methyl-2-oxobutanoic acid + H2O (R04441, EC 4.2.1.9). Catalysed by dihydroxy-acid dehydratase: ilvD (DR92_135).
5. 3-Methyl-2-oxobutanoic acid <=> L-Valine. L-Valine + 2-Oxoglutarate <=> 3-Methyl-2-oxobutanoic acid + L-Glutamate (R01214, EC 2.6.1.42). Catalysed by branched-chain amino acid aminotransferase: ilvE (DR92_1131), DR92_2720.
6. New starting compound: 2-Oxobutanoate <=> (S)-2-Aceto-2-hydroxybutanoate. Pyruvate + 2-Oxobutanoate <=> (S)-2-Aceto-2-hydroxybutanoate + CO2 (R08648, EC 2.2.1.6). Catalysed by acetolactate synthase I/II/III large subunit: ilvB, DR92_4172, DR92_976; acetolactate synthase I/III small subunit: ilvN.
7. (S)-2-Aceto-2-hydroxybutanoate <=> (R)-3-Hydroxy-3-methyl-2-oxopentanoate (R05069, EC 1.1.1.86). Catalysed by ketol-acid reductoisomerase: ilvC.
8. (R)-3-Hydroxy-3-methyl-2-oxopentanoate => (R)-2,3-Dihydroxy-3-methylpentanoate. (R)-2,3-Dihydroxy-3-methylpentanoate + NADP+ <=> (R)-3-Hydroxy-3-methyl-2-oxopentanoate + NADPH + H+ (R05068, EC 1.1.1.86). Catalysed by ketol-acid reductoisomerase: ilvC.
9. (R)-2,3-Dihydroxy-3-methylpentanoate <=> (S)-3-Methyl-2-oxopentanoic acid. (R)-2,3-Dihydroxy-3-methylpentanoate <=> (S)-3-Methyl-2-oxopentanoic acid + H2O (R05070, EC 4.2.1.9). Catalysed by dihydroxy-acid dehydratase: ilvD.
10. (S)-3-Methyl-2-oxopentanoic acid <=> L-Isoleucine. L-Isoleucine + 2-Oxoglutarate <=> (S)-3-Methyl-2-oxopentanoic acid + L-Glutamate (R02199, EC 2.6.1.42). Catalysed by branched-chain amino acid aminotransferase: ilvE, DR92_2720.

De novo purine biosynthesis, PRPP + glutamine => IMP (module M00048, complete in this genome)
1. 5-Phospho-alpha-D-ribose 1-diphosphate + L-Glutamine <=> 5-Phosphoribosylamine. 5-Phosphoribosylamine + Diphosphate + L-Glutamate <=> L-Glutamine + 5-Phospho-alpha-D-ribose 1-diphosphate + H2O (R01072, EC 2.4.2.14). Catalysed by amidophosphoribosyltransferase: purF (DR92_2381).
2. 5-Phosphoribosylamine <=> 5'-Phosphoribosylglycinamide. ATP + 5-Phosphoribosylamine + Glycine <=> ADP + Orthophosphate + 5'-Phosphoribosylglycinamide (R04144, EC 6.3.4.13). Catalysed by phosphoribosylamine---glycine ligase: purD (DR92_2412).
3. 5'-Phosphoribosylglycinamide <=> 5'-Phosphoribosyl-N-formylglycinamide. 10-Formyltetrahydrofolate + 5'-Phosphoribosylglycinamide <=> Tetrahydrofolate + 5'-Phosphoribosyl-N-formylglycinamide (R04325, EC 2.1.2.2). Catalysed by phosphoribosylglycinamide formyltransferase 1: purN (DR92_2054).
4. 5'-Phosphoribosyl-N-formylglycinamide <=> 2-(Formamido)-N1-(5'-phosphoribosyl)acetamidine. ATP + 5'-Phosphoribosyl-N-formylglycinamide + L-Glutamine + H2O <=> ADP + Orthophosphate + 2-(Formamido)-N1-(5'-phosphoribosyl)acetamidine + L-Glutamate (R04463, EC 6.3.5.3). Catalysed by phosphoribosylformylglycinamidine synthase subunit PurS: purS (DR92_1843); phosphoribosylformylglycinamidine synthase subunit PurQ / glutaminase: purQ (DR92_1844); phosphoribosylformylglycinamidine synthase subunit PurL: purL (DR92_1849).
5. 2-(Formamido)-N1-(5'-phosphoribosyl)acetamidine <=> Aminoimidazole ribotide. ATP + 2-(Formamido)-N1-(5'-phosphoribosyl)acetamidine <=> ADP + Orthophosphate + Aminoimidazole ribotide (R04208, EC 6.3.3.1). Catalysed by phosphoribosylformylglycinamidine cyclo-ligase: purM (DR92_2053).
6. Aminoimidazole ribotide <=> 5-Carboxyamino-1-(5-phospho-D-ribosyl)imidazole. ATP + Aminoimidazole ribotide + HCO3- <=> ADP + Orthophosphate + 5-Carboxyamino-1-(5-phospho-D-ribosyl)imidazole (R07404, EC 6.3.4.18). Catalysed by 5-(carboxyamino)imidazole ribonucleotide synthase: purK (DR92_720).
7. 5-Carboxyamino-1-(5-phospho-D-ribosyl)imidazole <=> 1-(5-Phospho-D-ribosyl)-5-amino-4-imidazolecarboxylate (R07405, EC 5.4.99.18). Catalysed by 5-(carboxyamino)imidazole ribonucleotide mutase: purE (DR92_721).
8. 1-(5-Phospho-D-ribosyl)-5-amino-4-imidazolecarboxylate <=> 1-(5'-Phosphoribosyl)-5-amino-4-(N-succinocarboxamide)-imidazole. ATP + 1-(5-Phospho-D-ribosyl)-5-amino-4-imidazolecarboxylate + L-Aspartate <=> ADP + Orthophosphate + 1-(5'-Phosphoribosyl)-5-amino-4-(N-succinocarboxamide)-imidazole (R04591, EC 6.3.2.6). Catalysed by phosphoribosylaminoimidazole-succinocarboxamide synthase: purC (DR92_1842).
9. 1-(5'-Phosphoribosyl)-5-amino-4-(N-succinocarboxamide)-imidazole <=> 1-(5'-Phosphoribosyl)-5-amino-4-imidazolecarboxamide. 1-(5'-Phosphoribosyl)-5-amino-4-(N-succinocarboxamide)-imidazole <=> Fumarate + 1-(5'-Phosphoribosyl)-5-amino-4-imidazolecarboxamide (R04559, EC 4.3.2.2). Catalysed by adenylosuccinate lyase: purB (DR92_1837).
10. 1-(5'-Phosphoribosyl)-5-amino-4-imidazolecarboxamide <=> 1-(5'-Phosphoribosyl)-5-formamido-4-imidazolecarboxamide. 10-Formyltetrahydrofolate + 1-(5'-Phosphoribosyl)-5-amino-4-imidazolecarboxamide <=> Tetrahydrofolate + 1-(5'-Phosphoribosyl)-5-formamido-4-imidazolecarboxamide (R04560, EC 2.1.2.3). Catalysed by phosphoribosylaminoimidazolecarboxamide formyltransferase / IMP cyclohydrolase: purH (DR92_637).
11. 1-(5'-Phosphoribosyl)-5-formamido-4-imidazolecarboxamide <=> IMP. IMP + H2O <=> 1-(5'-Phosphoribosyl)-5-formamido-4-imidazolecarboxamide (R01127, EC 3.5.4.10). Catalysed by phosphoribosylaminoimidazolecarboxamide formyltransferase / IMP cyclohydrolase: purH.

Histidine biosynthesis, PRPP => histidine (module M00026, complete in this genome)
1. 5-Phospho-alpha-D-ribose 1-diphosphate <=> 1-(5-Phospho-D-ribosyl)-ATP. 1-(5-Phospho-D-ribosyl)-ATP + Diphosphate <=> ATP + 5-Phospho-alpha-D-ribose 1-diphosphate (R01071, EC 2.4.2.17). Catalysed by ATP phosphoribosyltransferase: hisG (DR92_3484); ATP phosphoribosyltransferase regulatory subunit: DR92_3485.
2. 1-(5-Phospho-D-ribosyl)-ATP <=> Phosphoribosyl-AMP. 1-(5-Phospho-D-ribosyl)-ATP + H2O <=> Phosphoribosyl-AMP + Diphosphate (R04035, EC 3.6.1.31). Catalysed by phosphoribosyl-ATP pyrophosphohydrolase: hisE (DR92_370).
3. Phosphoribosyl-AMP <=> 5-(5-Phospho-D-ribosylaminoformimino)-1-(5-phosphoribosyl)-imidazole-4-carboxamide. Phosphoribosyl-AMP + H2O <=> 5-(5-Phospho-D-ribosylaminoformimino)-1-(5-phosphoribosyl)-imidazole-4-carboxamide (R04037, EC 3.5.4.19). Catalysed by phosphoribosyl-AMP cyclohydrolase: DR92_1655.
4. 5-(5-Phospho-D-ribosylaminoformimino)-1-(5-phosphoribosyl)-imidazole-4-carboxamide <=> N-(5'-Phospho-D-1'-ribulosylformimino)-5-amino-1-(5''-phospho-D-ribosyl)-4-imidazolecarboxamide (R04640, EC 5.3.1.16). Catalysed by phosphoribosylformimino-5-aminoimidazole carboxamide ribotide isomerase: hisA (DR92_372).
5. N-(5'-Phospho-D-1'-ribulosylformimino)-5-amino-1-(5''-phospho-D-ribosyl)-4-imidazolecarboxamide <=> D-erythro-1-(Imidazol-4-yl)glycerol 3-phosphate. N-(5'-Phospho-D-1'-ribulosylformimino)-5-amino-1-(5''-phospho-D-ribosyl)-4-imidazolecarboxamide + L-Glutamine <=> D-erythro-1-(Imidazol-4-yl)glycerol 3-phosphate + 1-(5'-Phosphoribosyl)-5-amino-4-imidazolecarboxamide + L-Glutamate (R04558, EC 4.3.2.10). Catalysed by imidazole glycerol-phosphate synthase subunit HisF: hisF (DR92_371); imidazole glycerol-phosphate synthase subunit HisH: hisH (DR92_373).
6. D-erythro-1-(Imidazol-4-yl)glycerol 3-phosphate <=> 3-(Imidazol-4-yl)-2-oxopropyl phosphate. D-erythro-1-(Imidazol-4-yl)glycerol 3-phosphate <=> 3-(Imidazol-4-yl)-2-oxopropyl phosphate + H2O (R03457, EC 4.2.1.19). Catalysed by imidazoleglycerol-phosphate dehydratase: DR92_375.
7. 3-(Imidazol-4-yl)-2-oxopropyl phosphate <=> L-Histidinol phosphate. L-Histidinol phosphate + 2-Oxoglutarate <=> 3-(Imidazol-4-yl)-2-oxopropyl phosphate + L-Glutamate (R03243, EC 2.6.1.9). Catalysed by histidinol-phosphate aminotransferase: DR92_2127, hisC (DR92_2912), hisC (DR92_535).
8. L-Histidinol phosphate <=> L-Histidinol. L-Histidinol phosphate + H2O <=> L-Histidinol + Orthophosphate (R03013, EC 3.1.3.15). Catalysed by histidinol-phosphatase: hisN (DR92_3967).
9. L-Histidinol <=> L-Histidinal. L-Histidinol + NAD+ <=> L-Histidinal + NADH + H+ (R03012, EC 1.1.1.23). Catalysed by histidinol dehydrogenase: hisD (DR92_2615), hisD (DR92_2906).
10. L-Histidinal <=> L-Histidine. L-Histidinal + H2O + NAD+ <=> L-Histidine + NADH + H+ (R01163, EC 1.1.1.23). Catalysed by histidinol dehydrogenase: hisD.

Lysine biosynthesis, succinyl-DAP pathway, aspartate => lysine (module M00016, complete in this genome)
1. L-Aspartate <=> 4-Phospho-L-aspartate. ATP + L-Aspartate <=> ADP + 4-Phospho-L-aspartate (R00480, EC 2.7.2.4). Catalysed by aspartate kinase: DR92_577.
2. 4-Phospho-L-aspartate <=> L-Aspartate 4-semialdehyde. L-Aspartate 4-semialdehyde + Orthophosphate + NADP+ <=> 4-Phospho-L-aspartate + NADPH + H+ (R02291, EC 1.2.1.11). Catalysed by aspartate-semialdehyde dehydrogenase: asd (DR92_3198).
3. L-Aspartate 4-semialdehyde <=> (2S,4S)-4-Hydroxy-2,3,4,5-tetrahydrodipicolinate. L-Aspartate 4-semialdehyde + Pyruvate <=> (2S,4S)-4-Hydroxy-2,3,4,5-tetrahydrodipicolinate + H2O (R10147, EC 4.3.3.7). Catalysed by 4-hydroxy-tetrahydrodipicolinate synthase: dapA (DR92_1704), dapA (DR92_2118), dapA (DR92_2581), DR92_3152, dapA (DR92_3194).
4. (2S,4S)-4-Hydroxy-2,3,4,5-tetrahydrodipicolinate <=> 2,3,4,5-Tetrahydrodipicolinate. 2,3,4,5-Tetrahydrodipicolinate + NAD+ + H2O <=> (2S,4S)-4-Hydroxy-2,3,4,5-tetrahydrodipicolinate + NADH + H+ (R04198, EC 1.17.1.8). Catalysed by 4-hydroxy-tetrahydrodipicolinate reductase: dapB (DR92_894). Alternatively: 2,3,4,5-Tetrahydrodipicolinate + NADP+ + H2O <=> (2S,4S)-4-Hydroxy-2,3,4,5-tetrahydrodipicolinate + NADPH + H+ (R04199, EC 1.17.1.8). Catalysed by 4-hydroxy-tetrahydrodipicolinate reductase: dapB.
5. 2,3,4,5-Tetrahydrodipicolinate <=> N-Succinyl-2-L-amino-6-oxoheptanedioate. Succinyl-CoA + 2,3,4,5-Tetrahydrodipicolinate + H2O <=> CoA + N-Succinyl-2-L-amino-6-oxoheptanedioate (R04365, EC 2.3.1.117). Catalysed by 2,3,4,5-tetrahydropyridine-2,6-dicarboxylate N-succinyltransferase: dapD (DR92_919).
6. N-Succinyl-2-L-amino-6-oxoheptanedioate <=> N-Succinyl-LL-2,6-diaminoheptanedioate. N-Succinyl-LL-2,6-diaminoheptanedioate + 2-Oxoglutarate <=> N-Succinyl-2-L-amino-6-oxoheptanedioate + L-Glutamate (R04475, EC 2.6.1.17). Catalysed by acetylornithine/N-succinyldiaminopimelate aminotransferase: argD (DR92_2547); N-succinyldiaminopimelate aminotransferase: DR92_2699.
